Coenzyme F420 Biosynthesis in an organism or community that the file does not name
Subsystem of 2015_08_10_model (marichards/methanococcus), a genome-scale metabolic model of an organism or community that the file does not name. It holds 9 reactions and 7 genes.

1. 7,8-didemethyl-8-hydroxy-5-deazariboflavin synthetase
   H2O + 2 NADP + 4-1-D-Ribitylamino-5-aminouracil + p-hydroxyphenylpyruvate <=> 2 H + 2 NADPH + NH3 + Oxalate + 7,8-didemethyl-8-hydroxy-5-deazariboflavin  (cytosol)
   Genes: mmp0876 and mmp0056

2. LPPG:Fo 2-phospho-L-lactate transferase
   7,8-didemethyl-8-hydroxy-5-deazariboflavin + lactyl-(2)-diphospho-(5)-guanosine <=> GMP + Coenzyme_F420-0  (cytosol)
   Genes: mmp0404

3. gamma-F420-0:gamma-L-glutamate ligase
   GTP + L-Glutamate + Coenzyme_F420-0 <=> H + Phosphate + GDP + Coenzyme_F420-1  (cytosol)
   Genes: mmp0937

4. gamma-F420-1:gamma-L-glutamate ligase
   GTP + L-Glutamate + Coenzyme_F420-1 <=> H + Phosphate + Coenzyme_F420 + GDP  (cytosol)
   Genes: mmp0937

5. gamma-F420-2:gamma-L-glutamate ligase
   GTP + L-Glutamate + Coenzyme_F420 <=> H + Phosphate + GDP + Coenzyme_F420-3  (cytosol)
   Genes: mmp0170

6. (S)-lactaldehyde:NAD+ oxidoreductase, EC 1.2.1.21, 1.2.1.22
   H2O + NAD + L-Lactaldehyde <=> 2 H + NADH + L-Lactate  (cytosol)
   Genes: mmp1487

7. 2-phospho-L-lactate synthase
   GTP + L-Lactate <=> H + GDP + 2-phospho-L-lactate  (cytosol)

8. LPPG synthetase
   H + GTP + 2-phospho-L-lactate <=> PPi + lactyl-(2)-diphospho-(5)-guanosine  (cytosol)
   Genes: mmp0117

9. Hydroxypyruvaldehyde phosphate reductase
   NADH + Hydroxypyruvaldehyde_phosphate <=> NAD + Glyceraldehyde3-phosphate  (cytosol)

Genes: mmp0876, mmp0056, mmp1487, mmp0117, mmp0404, mmp0937, mmp0170